AGORA2 Escherichia coli KTE240: Butanoate metabolism
Organism: Escherichia coli KTE240
10 reactions and 14 genes.

1. 2-hydroxyglutarate dehydrogenase (2HYDOGDH), EC 1.1.99.2
   2-Oxoglutarate + H+ + NADH ⇌ 2-hydroxyglutarate + NAD+  (cytosol)
   Genes: WP_001332164.1 or WP_001331592.1

2. (S)-3-Hydroxybutanoyl-coa[c] 3-epimerase (3HBCOAE), EC 5.1.2.3
   (S)-3-hydroxybutanoyl-CoA(4-) ⇌ (R)-3-hydroxybutanoyl-CoA(4-)  (cytosol)
   Genes: (A19A_RS02855 or A19A_RS10480) or (A19A_RS02855 or A19A_RS10480)

3. Acetyl-CoA:acetoacetyl-CoA transferase, reversible (ACACCTr), EC 2.8.3.8
   Acetoacetyl-CoA + Acetate ⇌ Acetoacetate + Acetyl-CoA  (cytosol)
   Genes: (A19A_RS01825 or A19A_RS13695 or A19A_RS01830 or A19A_RS11050) and (A19A_RS01830 or A19A_RS11045 or A19A_RS01825 or A19A_RS13695)

4. (R)-3-Hydroxybutanoate:NAD+ oxidoreductase (BDH), EC 1.1.1.30
   (R)-3-hydroxybutyrate + NAD+ ⇌ Acetoacetate + H+ + NADH  (cytosol)
   Genes: A19A_RS08805

5. Acetyl-CoA:butyrate-CoA transferase, reversible (BUTCTr), EC 2.8.3.8
   Acetate + Butanoyl-CoA ⇌ Acetyl-CoA + Butyrate  (cytosol)
   Genes: (A19A_RS01825 or A19A_RS13695 or A19A_RS11050 or A19A_RS01830) and (A19A_RS01825 or A19A_RS13695 or A19A_RS11045 or A19A_RS01830)

6. glutaryl-CoA dehydrogenase (GLUTCOADH2), EC 1.3.8.6
   FAD + glutaryl-CoA(5-) + H+ → crotonoyl-CoA(4-) + CO2 + FADH2  (cytosol)

7. acyl-CoA dehydrogenase (butanoyl-CoA) (ACOAD1), EC 1.3.8.1
   crotonoyl-CoA(4-) + H+ + NADH ⇌ Butanoyl-CoA + NAD+  (cytosol)
   Genes: A19A_RS19585

8. malate decarboxylating oxidoreductase (decarboxylating) (MALDDH), EC 1.1.1.83
   D-Malate + NAD+ → CO2 + NADH + Pyruvate  (cytosol)
   Genes: A19A_RS0123685 and A19A_RS0123685

9. succinate-semialdehyde dehydrogenase (NAD), reversible (SSALxr), EC 1.2.1.16, 1.2.1.24
   H2O + NAD+ + Succinic semialdehyde ⇌ 2 H+ + NADH + Succinate  (cytosol)
   Genes: A19A_RS14405

10. succinate-semialdehyde dehydrogenase (NADP), reversible (SSALyr), EC 1.2.1.16
   H2O + NADP+ + Succinic semialdehyde ⇌ 2 H+ + NADPH + Succinate  (cytosol)
   Genes: A19A_RS09195

Genes: WP_001332164.1, WP_001331592.1, A19A_RS02855, A19A_RS10480, A19A_RS01825, A19A_RS13695, A19A_RS01830, A19A_RS11050, A19A_RS11045, A19A_RS19585, A19A_RS08805, A19A_RS0123685, A19A_RS14405, A19A_RS09195